Ubiquinone and other terpenoid-quinone biosynthesis in Streptococcus agalactiae MRI Z1 211
Subsystem of AGORA2 Streptococcus agalactiae MRI Z1 211, a genome-scale metabolic model of Streptococcus agalactiae MRI Z1 211, version 2.01. It holds 20 reactions and 2 genes.

- chorismate -> 4-hydroxybenzoate + Pyruvate in the cytosol. Chorismate pyruvate lyase (EC 4.1.3.40), no gene assigned.
- 4-hydroxybenzoate + all-trans-Octaprenyl diphosphate -> 3-Octaprenyl-4-hydroxybenzoate + Diphosphate in the cytosol. Hydroxybenzoate octaprenyltransferase (EC 2.5.1.39), no gene assigned.
- 3-Octaprenyl-4-hydroxybenzoate + H+ -> 2-Octaprenylphenol + CO2 in the cytosol. Octaprenyl-hydroxybenzoate decarboxylase (EC 4.1.1.-), no gene assigned.
- 2-Octaprenylphenol + 2 ATP + 3 H2O + NAD+ -> 2-Octaprenyl-6-hydroxyphenol + 2 ADP + 3 H+ + NADH + 2 phosphate in the cytosol. 2-Octaprenylphenol hydroxylase (anaerobic), no gene assigned.
- 2-Octaprenyl-6-hydroxyphenol + S-Adenosyl-L-methionine -> 2-Octaprenyl-6-methoxyphenol + S-Adenosyl-L-homocysteine + H+ in the cytosol. 2-octaprenyl-6-hydroxyphenol methylase (EC 2.1.1.222, 2.1.1.64), no gene assigned.
- 2-Octaprenyl-6-methoxyphenol + 2 ATP + 3 H2O + NAD+ -> 2-Octaprenyl-6-methoxy-1,4-benzoquinol + 2 ADP + 3 H+ + NADH + 2 phosphate in the cytosol. 2-octaprenyl-6-methoxyphenol hydroxylase (anaerobic) (EC 1.14.13.-), no gene assigned.
- 2-Octaprenyl-6-methoxy-1,4-benzoquinol + S-Adenosyl-L-methionine -> 2-Octaprenyl-3-methyl-6-methoxy- 1,4-benzoquinol + S-Adenosyl-L-homocysteine + H+ in the cytosol. 2-Octaprenyl-6-methoxy-benzoquinol methylase (EC 2.1.1.201), no gene assigned.
- 2-Octaprenyl-3-methyl-6-methoxy- 1,4-benzoquinol + 2 ATP + 3 H2O + NAD+ -> 2-Octaprenyl-3-methyl-5-hydroxy-6-methoxy-1,4-benzoquinol + 2 ADP + 3 H+ + NADH + 2 phosphate in the cytosol. 2-Octaprenyl-3-methyl-6-methoxy-1,4-benzoquinol hydroxylase (anaerobic) (EC 1.14.13.-), no gene assigned.
- 2-Octaprenyl-3-methyl-5-hydroxy-6-methoxy-1,4-benzoquinol + S-Adenosyl-L-methionine -> S-Adenosyl-L-homocysteine + H+ + Ubiquinol-8 in the cytosol. 3-Dimethylubiquinonol 3-methyltransferase (EC 2.1.1.64), no gene assigned.
- S-Adenosyl-L-homocysteine + H+ + Menaquinone 7 -> 2-Demethylmenaquinone 7 + S-Adenosyl-L-methionine in the cytosol. S-adenosylmethione:2-demthylmenaquinone methyltransferase (menaquinone 7), reversed (EC 2.1.1.163), no gene assigned.
- 2-Demethylmenaquinone 7 + CO2 + NADH + Diphosphate -> 1,4-Dihydroxy-2-naphthoate + all-trans-Heptaprenyl diphosphate + NAD+ in the cytosol. 1,4-dihydroxy-2-naphthoate polyprenyltransferase (EC 2.5.1.74), no gene assigned.
- 1,4-Dihydroxy-2-naphthoate + Phytyl diphosphate <-> CO2 + Demethylphylloquinone + H+ + Diphosphate in the cytosol. 1,4-dihydroxy-2-naphthoate octaprenyltransferase (EC 2.5.1.74), encoded by QOR44_RS08485.
- 1,4-Dihydroxy-2-naphthoate + all-trans-Octaprenyl diphosphate -> 2-Demethylmenaquinone 8 + CO2 + H+ + Diphosphate in the cytosol. 1,4-dihydroxy-2-naphthoate octaprenyltransferase, encoded by 1154874.3.1622.peg.
- 2-Demethylmenaquinone 8 + S-Adenosyl-L-methionine -> S-Adenosyl-L-homocysteine + H+ + Menaquinone 8 in the cytosol. S-adenosylmethione:2-demthylmenaquinone methyltransferase (menaquinone 8), no gene assigned.
- 1,4-Dihydroxy-2-naphthoate + H+ + all-trans-Octaprenyl diphosphate -> 2-Demethylmenaquinol 8 + CO2 + Diphosphate in the cytosol. 1,4-dihydroxy-2-naphthoate octaprenyltransferase (EC 2.5.1.74), encoded by QOR44_RS08485.
- 2-Oxoglutarate + H+ + Isochorismate <-> 2-Succinyl-6-hydroxy-2,4-cyclohexadiene-1-carboxylate + CO2 + Pyruvate in the cytosol. 2 succinyl 6 hydroxy 2 4 cyclohexadiene 1 carboxylate synthase (EC 4.2.99.20, 2.2.1.9), no gene assigned.
- 2-Succinyl-6-hydroxy-2,4-cyclohexadiene-1-carboxylate -> H2O + o-Succinylbenzoate in the cytosol. O-succinylbenzoate-CoA synthase (EC 4.2.1.-), no gene assigned.
- ATP + CoA + o-Succinylbenzoate -> AMP + Diphosphate + O-Succinylbenzoyl-CoA in the cytosol. o-succinylbenzoate-CoA ligase (EC 6.2.1.26), no gene assigned.
- O-Succinylbenzoyl-CoA -> CoA + 1,4-Dihydroxy-2-naphthoate in the cytosol. naphthoate synthase (EC 4.1.3.36), no gene assigned.
- chorismate <-> Isochorismate in the cytosol. isochorismate synthase (EC 5.4.99.6), no gene assigned.

Genes: QOR44_RS08485, 1154874.3.1622.peg